bin35.fa_assembly.RAST.mdl (vicru93/Community-scale-metabolic-modelling-in-AD): Phenylalanine, tyrosine and tryptophan biosynthesis
Organism: an organism or community that the file does not name
17 reactions and 38 genes.
The model file names no subsystems; reactions are grouped by the subsystem or pathway that their identifiers have in BiGG, VMH, KEGG or MetaCyc, so a group may be only a fragment of its pathway.

1. ATP:shikimate 3-phosphotransferase, EC 2.7.1.71
   ATP + Shikimate -> ADP + H+ + 3-phosphoshikimate  (cytosol)
   Genes: bin35.fa_assembly.RAST.CDS.252_mRNA and bin35.fa_assembly.RAST.CDS.252

2. Phosphoenolpyruvate:3-phosphoshikimate 5-O-(1-carboxyvinyl)-transferase, EC 2.5.1.19
   Phosphoenolpyruvate + 3-phosphoshikimate <-> Phosphate + 5-O--1-Carboxyvinyl-3-phosphoshikimate  (cytosol)
   Genes: bin35.fa_assembly.RAST.CDS.1818 and bin35.fa_assembly.RAST.CDS.1818_mRNA

3. 5-O-(1-Carboxyvinyl)-3-phosphoshikimate phosphate-lyase (chorismate-forming), EC 4.2.3.5
   5-O--1-Carboxyvinyl-3-phosphoshikimate -> Phosphate + Chorismate  (cytosol)
   Genes: bin35.fa_assembly.RAST.CDS.253 and bin35.fa_assembly.RAST.CDS.253_mRNA

4. Chorismate pyruvatemutase, EC 5.4.99.5
   Chorismate -> Prephenate  (cytosol)
   Genes: (bin35.fa_assembly.RAST.CDS.812 and bin35.fa_assembly.RAST.CDS.812_mRNA) or (bin35.fa_assembly.RAST.CDS.1107_mRNA and bin35.fa_assembly.RAST.CDS.1107) or (bin35.fa_assembly.RAST.CDS.1062_mRNA and bin35.fa_assembly.RAST.CDS.1062)

5. Prephenate:NAD+ oxidoreductase(decarboxylating), EC 1.3.1.12
   NAD + Prephenate -> NADH + CO2 + p-hydroxyphenylpyruvate  (cytosol)
   Genes: bin35.fa_assembly.RAST.CDS.1108 or (bin35.fa_assembly.RAST.CDS.1817 and bin35.fa_assembly.RAST.CDS.1817_mRNA) or (bin35.fa_assembly.RAST.CDS.1818 and bin35.fa_assembly.RAST.CDS.1818_mRNA)

6. Prephenate:NADP+ oxidoreductase(decarboxylating), EC 1.3.1.13
   NADP + Prephenate -> NADPH + CO2 + p-hydroxyphenylpyruvate  (cytosol)
   Genes: bin35.fa_assembly.RAST.CDS.1108 or (bin35.fa_assembly.RAST.CDS.1817 and bin35.fa_assembly.RAST.CDS.1817_mRNA)

7. prephenate hydro-lyase (decarboxylating; phenylpyruvate-forming), EC 4.2.1.91, 4.2.1.51
   H+ + Prephenate -> H2O + CO2 + Phenylpyruvate  (cytosol)
   Genes: bin35.fa_assembly.RAST.CDS.812 and bin35.fa_assembly.RAST.CDS.812_mRNA

8. L-arogenate:2-oxoglutarate aminotransferase, EC 2.6.1.57, 2.6.1.78
   Oxaloacetate + Pretyrosine <-> L-Aspartate + Prephenate  (cytosol)
   Genes: bin35.fa_assembly.RAST.CDS.2067

9. Shikimate:NADP+ 3-oxidoreductase, EC 1.1.1.25, 1.1.1.282
   NADP + Shikimate <-> NADPH + H+ + 3-Dehydroshikimate  (cytosol)
   Genes: bin35.fa_assembly.RAST.CDS.256_mRNA and bin35.fa_assembly.RAST.CDS.256

10. N-(5-Phospho-D-ribosyl)anthranilate:pyrophosphate phosphoribosyl-transferase, EC 2.4.2.18
   Anthranilate + PRPP -> PPi + H+ + N-5-phosphoribosyl-anthranilate  (cytosol)
   Genes: bin35.fa_assembly.RAST.CDS.1141 and bin35.fa_assembly.RAST.CDS.1141_mRNA

11. N-(5-Phospho-beta-D-ribosyl)anthranilate ketol-isomerase, EC 5.3.1.24
   N-5-phosphoribosyl-anthranilate <-> 1-(2-carboxyphenylamino)-1-deoxyribulose 5-phosphate  (cytosol)
   Genes: bin35.fa_assembly.RAST.CDS.1854_mRNA and bin35.fa_assembly.RAST.CDS.1854

12. 1-(2-Carboxyphenylamino)-1-deoxy-D-ribulose-5-phosphate carboxy-lyase(cyclizing), EC 4.1.1.48
   H+ + 1-(2-carboxyphenylamino)-1-deoxyribulose 5-phosphate -> H2O + CO2 + Indoleglycerol phosphate  (cytosol)
   Genes: bin35.fa_assembly.RAST.CDS.1853_mRNA and bin35.fa_assembly.RAST.CDS.1853

13. (1S,2R)-1-C-(indol-3-yl)glycerol 3-phosphate D-glyceraldehyde-3-phosphate-lyase, EC 4.2.1.20, 4.1.2.8
   Indoleglycerol phosphate <-> Glyceraldehyde3-phosphate + indol  (cytosol)
   Genes: bin35.fa_assembly.RAST.CDS.1105_mRNA and bin35.fa_assembly.RAST.CDS.1106 and bin35.fa_assembly.RAST.CDS.1105 and bin35.fa_assembly.RAST.CDS.1106_mRNA

14. L-serine hydro-lyase (adding indole; L-tryptophan-forming), EC 4.2.1.122, 4.2.1.20
   L-Serine + indol -> H2O + L-Tryptophan  (cytosol)
   Genes: bin35.fa_assembly.RAST.CDS.1105_mRNA and bin35.fa_assembly.RAST.CDS.1106 and bin35.fa_assembly.RAST.CDS.1105 and bin35.fa_assembly.RAST.CDS.1106_mRNA

15. Phosphoenolpyruvate:D-erythrose-4-phosphate C-(1-carboxyvinyl)transferase (phosphate hydrolysing, 2-carboxy-2-oxoethyl-forming), EC 2.5.1.54, 4.1.2.15
   H2O + Phosphoenolpyruvate + D-Erythrose4-phosphate -> Phosphate + DAHP  (cytosol)
   Genes: bin35.fa_assembly.RAST.CDS.1939 and bin35.fa_assembly.RAST.CDS.390 and bin35.fa_assembly.RAST.CDS.1816_mRNA and bin35.fa_assembly.RAST.CDS.1939_mRNA and bin35.fa_assembly.RAST.CDS.1816 and bin35.fa_assembly.RAST.CDS.390_mRNA

16. 2-Dehydro-3-deoxy-D-arabino-heptonate 7-phosphate phosphate-lyase (cyclyzing), EC 4.2.3.4
   DAHP -> Phosphate + 5-Dehydroquinate  (cytosol)
   Genes: bin35.fa_assembly.RAST.CDS.251 and bin35.fa_assembly.RAST.CDS.251_mRNA

17. 3-Dehydroquinate hydro-lyase, EC 4.2.1.10
   5-Dehydroquinate -> H2O + 3-Dehydroshikimate  (cytosol)
   Genes: bin35.fa_assembly.RAST.CDS.647 and bin35.fa_assembly.RAST.CDS.647_mRNA

Genes: bin35.fa_assembly.RAST.CDS.1105_mRNA, bin35.fa_assembly.RAST.CDS.1106, bin35.fa_assembly.RAST.CDS.1105, bin35.fa_assembly.RAST.CDS.1106_mRNA, bin35.fa_assembly.RAST.CDS.252_mRNA, bin35.fa_assembly.RAST.CDS.252, bin35.fa_assembly.RAST.CDS.1108, bin35.fa_assembly.RAST.CDS.1817, bin35.fa_assembly.RAST.CDS.1817_mRNA, bin35.fa_assembly.RAST.CDS.1818, bin35.fa_assembly.RAST.CDS.1818_mRNA, bin35.fa_assembly.RAST.CDS.251, bin35.fa_assembly.RAST.CDS.251_mRNA, bin35.fa_assembly.RAST.CDS.812, bin35.fa_assembly.RAST.CDS.812_mRNA, bin35.fa_assembly.RAST.CDS.1107_mRNA, bin35.fa_assembly.RAST.CDS.1107, bin35.fa_assembly.RAST.CDS.1062_mRNA, bin35.fa_assembly.RAST.CDS.1062, bin35.fa_assembly.RAST.CDS.256_mRNA, bin35.fa_assembly.RAST.CDS.256, bin35.fa_assembly.RAST.CDS.253, bin35.fa_assembly.RAST.CDS.253_mRNA, bin35.fa_assembly.RAST.CDS.2067, bin35.fa_assembly.RAST.CDS.1854_mRNA, bin35.fa_assembly.RAST.CDS.1854, bin35.fa_assembly.RAST.CDS.1141, bin35.fa_assembly.RAST.CDS.1141_mRNA, bin35.fa_assembly.RAST.CDS.647, bin35.fa_assembly.RAST.CDS.647_mRNA, bin35.fa_assembly.RAST.CDS.1939, bin35.fa_assembly.RAST.CDS.390, bin35.fa_assembly.RAST.CDS.1816_mRNA, bin35.fa_assembly.RAST.CDS.1939_mRNA, bin35.fa_assembly.RAST.CDS.1816, bin35.fa_assembly.RAST.CDS.390_mRNA, bin35.fa_assembly.RAST.CDS.1853_mRNA, bin35.fa_assembly.RAST.CDS.1853